A KEGG organism pathway
Organism: Campylobacter jejuni subsp. jejuni ICDCCJ07001 (Prokaryotes > Bacteria > Campylobacterota > Campylobacter)
Derived from the reference map by orthology, which does not show that the pathway is active here.

Reaction sequence 1:
Step 1: 5-Phospho-alpha-D-ribose 1-diphosphate <=> 1-(5-Phospho-D-ribosyl)-ATP. 1-(5-Phospho-D-ribosyl)-ATP + Diphosphate <=> ATP + 5-Phospho-alpha-D-ribose 1-diphosphate (R01071, EC 2.4.2.17). Catalysed by ATP phosphoribosyltransferase: ICDCCJ07001_1509.
Step 2: 1-(5-Phospho-D-ribosyl)-ATP => Phosphoribosyl-AMP. 1-(5-Phospho-D-ribosyl)-ATP + H2O <=> Phosphoribosyl-AMP + Diphosphate (R04035, EC 3.6.1.31). Catalysed by phosphoribosyl-AMP cyclohydrolase / phosphoribosyl-ATP pyrophosphohydrolase: ICDCCJ07001_1516.
Step 3: Phosphoribosyl-AMP => 5-(5-Phospho-D-ribosylaminoformimino)-1-(5-phosphoribosyl)-imidazole-4-carboxamide. Phosphoribosyl-AMP + H2O <=> 5-(5-Phospho-D-ribosylaminoformimino)-1-(5-phosphoribosyl)-imidazole-4-carboxamide (R04037, EC 3.5.4.19). Catalysed by phosphoribosyl-AMP cyclohydrolase / phosphoribosyl-ATP pyrophosphohydrolase: ICDCCJ07001_1516.
Step 4: 5-(5-Phospho-D-ribosylaminoformimino)-1-(5-phosphoribosyl)-imidazole-4-carboxamide <=> N-(5'-Phospho-D-1'-ribulosylformimino)-5-amino-1-(5''-phospho-D-ribosyl)-4-imidazolecarboxamide (R04640, EC 5.3.1.16). Catalysed by phosphoribosylformimino-5-aminoimidazole carboxamide ribotide isomerase: ICDCCJ07001_1513.
Step 5: N-(5'-Phospho-D-1'-ribulosylformimino)-5-amino-1-(5''-phospho-D-ribosyl)-4-imidazolecarboxamide => D-erythro-1-(Imidazol-4-yl)glycerol 3-phosphate. N-(5'-Phospho-D-1'-ribulosylformimino)-5-amino-1-(5''-phospho-D-ribosyl)-4-imidazolecarboxamide + L-Glutamine <=> D-erythro-1-(Imidazol-4-yl)glycerol 3-phosphate + 1-(5'-Phosphoribosyl)-5-amino-4-imidazolecarboxamide + L-Glutamate (R04558, EC 4.3.2.10). Catalysed by imidazole glycerol-phosphate synthase subunit HisF: ICDCCJ07001_1260, ICDCCJ07001_1515; imidazole glycerol-phosphate synthase subunit HisH: ICDCCJ07001_1261, ICDCCJ07001_1512.
Step 6: D-erythro-1-(Imidazol-4-yl)glycerol 3-phosphate => 3-(Imidazol-4-yl)-2-oxopropyl phosphate. D-erythro-1-(Imidazol-4-yl)glycerol 3-phosphate <=> 3-(Imidazol-4-yl)-2-oxopropyl phosphate + H2O (R03457, EC 4.2.1.19). Catalysed by imidazoleglycerol-phosphate dehydratase / histidinol-phosphatase: ICDCCJ07001_1511.
Step 7: 3-(Imidazol-4-yl)-2-oxopropyl phosphate <=> L-Histidinol phosphate. L-Histidinol phosphate + 2-Oxoglutarate <=> 3-(Imidazol-4-yl)-2-oxopropyl phosphate + L-Glutamate (R03243, EC 2.6.1.9). Catalysed by histidinol-phosphate aminotransferase: ICDCCJ07001_289.
Step 8: L-Histidinol phosphate => L-Histidinol. L-Histidinol phosphate + H2O <=> L-Histidinol + Orthophosphate (R03013, EC 3.1.3.15). Catalysed by imidazoleglycerol-phosphate dehydratase / histidinol-phosphatase: ICDCCJ07001_1511.
Step 9: L-Histidinol => L-Histidinal. L-Histidinol + NAD+ <=> L-Histidinal + NADH + H+ (R03012, EC 1.1.1.23). Catalysed by histidinol dehydrogenase: ICDCCJ07001_1510.
Step 10: L-Histidinal => L-Histidine. L-Histidinal + H2O + NAD+ <=> L-Histidine + NADH + H+ (R01163, EC 1.1.1.23). Catalysed by histidinol dehydrogenase: ICDCCJ07001_1510.

This pathway is Histidine metabolism - Campylobacter jejuni subsp. jejuni ICDCCJ07001.
KEGG pathway cjn00340
Class: Metabolism > Amino acid metabolism

Modules complete in this genome:
  Histidine biosynthesis, PRPP => histidine (M00026)
